AGORA2 Blautia nov ERR2230071: Inositol phosphate metabolism
Organism: Blautia nov ERR2230071
4 reactions and 2 genes.

1. Myo-Inositol 1-Phosphatase, EC 3.1.3.25
   Water + 1D-myo-inositol 1-phosphate(2-) => myo-inositol + hydrogenphosphate  (cytosol)
   Genes: ERR2230071.contigs.RAST.CDS.2205
   Rhea 27673; KEGG R01185; MetaNetX MNXR101570

2. inositol 2 dehydrogenase, EC 1.1.1.18
   myo-inositol + Nicotinamide adenine dinucleotide => 2-Inosose + proton + Nicotinamide adenine dinucleotide - reduced  (cytosol)
   Genes: ERR2230071.contigs.RAST.CDS.1777
   MetaNetX MNXR3109

3. Myo-Inositol 3-Phosphatase, EC 3.1.3.25
   Water + 1D-myo-inositol 3-phosphate(2-) => myo-inositol + hydrogenphosphate  (cytosol)
   Genes: ERR2230071.contigs.RAST.CDS.2205
   Rhea 30742; KEGG R01187; MetaNetX MNXR101574

4. Myo-Inositol 4-Phosphatase, EC 3.1.3.25
   Water + 1D-myo-inositol 4-phosphate(2-) => myo-inositol + hydrogenphosphate  (cytosol)
   Genes: ERR2230071.contigs.RAST.CDS.2205
   Rhea 30738; KEGG R01186; MetaNetX MNXR101579

Genes: ERR2230071.contigs.RAST.CDS.1777, ERR2230071.contigs.RAST.CDS.2205